Cardiolipin Biosynthesis CL(a-13:0/i-14:0/15:0/i-22:0) (PW522669)

Organism: Mus musculus
Category: Metabolic
Propagated by homology from PW396938

Reactions among these elements:
1. Dihydroxyacetone phosphate + NADH => Glycerol 3-phosphate + NAD; catalyst: Glycerol-3-phosphate dehydrogenase [NAD(+)], cytoplasmic (Gpd1)
2. Anteisotridecanoyl-CoA + Glycerol 3-phosphate => Coenzyme A + LysoPA(a-13:0/0:0); catalyst: Glycerol-3-phosphate acyltransferase
3. LysoPA(a-13:0/0:0) + Isotetradecanoyl-CoA => PA(a-13:0/i-14:0) + Coenzyme A; catalyst: 1-Acyl-sn-glycerol-3-phosphate acyltransferase epsilon
4. Cytidine triphosphate + PA(a-13:0/i-14:0) => Pyrophosphate + CDP-DG(a-13:0/i-14:0); catalyst: Phosphatidate cytidylyltransferase 2
5. CDP-DG(a-13:0/i-14:0) + Glycerol 3-phosphate => PGP(a-13:0/i-14:0) + Cytidine monophosphate; catalyst: CDP-diacylglycerol--glycerol-3-phosphate 3-phosphatidyltransferase, mitochondrial

Proteins:
Glycerol-3-phosphate dehydrogenase [NAD(+)], cytoplasmic (Gpd1, P13707); Glycerol-3-phosphate dehydrogenase [NAD(+)], cytoplasmic (Gpd1, Q5DTS5); 1-Acyl-sn-glycerol-3-phosphate acyltransferase epsilon (Agpat5, Q9D1E8); 1-acyl-sn-glycerol-3-phosphate acyltransferase epsilon (Agpat5, Q8CGN6); Phosphatidate cytidylyltransferase 2 (Cds2, Q99L43); Phosphatidate cytidylyltransferase 2 (Cds2, Q6NSU1); CDP-diacylglycerol--glycerol-3-phosphate 3-phosphatidyltransferase, mitochondrial (Pgs1, Q8BHF7); CDP-diacylglycerol--glycerol-3-phosphate 3-phosphatidyltransferase, mitochondrial (Pgs1, Q8R4R7); Phosphatidylglycerophosphatase and protein-tyrosine phosphatase 1 (Ptpmt1, Q66GT5); Phosphatidylglycerophosphatase and protein-tyrosine phosphatase 1 (Ptpmt1, Q9D622); Glycerol-3-phosphate acyltransferase; Cardiolipin synthase

Genes in the diagram:
Gpam, Crls1

Metabolites:
Anteisotridecanoyl-CoA; CDP-DG(a-13:0/i-14:0); Coenzyme A; Cytidine monophosphate; Cytidine triphosphate; Dihydroxyacetone phosphate; Glycerol 3-phosphate; Hydrogen Ion; Isotetradecanoyl-CoA; LysoPA(a-13:0/0:0); NAD; NADH; PA(a-13:0/i-14:0); PG(16:0/16:0); PGP(a-13:0/i-14:0); Phosphate; Pyrophosphate; Water

Summary:
Cardiolipin (CL) is an important component of the inner mitochondrial membrane where it constitutes about 20% of the total lipid composition. It is essential for the optimal function of numerous enzymes that are involved in mitochondrial energy metabolism (Wikipedia). Cardiolipin biosynthesis occurs mainly in the mitochondria, but there also exists an alternative synthesis route for CDP-diacylglycerol that takes place in the endoplasmic reticulum. This second route may supplement this pathway. All membrane-localized enzymes are coloured dark green in the image. First, dihydroxyacetone phosphate (or glycerone phosphate) from glycolysis is used by the cytosolic enzyme glycerol-3-phosphate dehydrogenase [NAD(+)] to synthesize sn-glycerol 3-phosphate. Second, the mitochondrial outer membrane enzyme glycerol-3-phosphate acyltransferase esterifies an acyl-group to the sn-1 position of sn-glycerol 3-phosphate to form 1-acyl-sn-glycerol 3-phosphate (lysophosphatidic acid or LPA). Third, the enzyme 1-acyl-sn-glycerol-3-phosphate acyltransferase converts LPA into phosphatidic acid (PA or 1,2-diacyl-sn-glycerol 3-phosphate) by esterifying an acyl-group to the sn-2 position of the glycerol backbone. PA is then transferred to the inner mitochondrial membrane to continue cardiolipin synthesis. Fourth, magnesium-dependent phosphatidate cytidylyltransferase catalyzes the conversion of PA into CDP-diacylglycerol. Fifth, CDP-diacylglycerol--glycerol-3-phosphate 3-phosphatidyltransferase synthesizes phosphatidylglycerophosphate (PGP). Sixth, phosphatidylglycerophosphatase and protein-tyrosine phosphatase dephosphorylates PGP to form phosphatidylglycerol (PG). Last, cardiolipin synthase catalyzes the synthesis of cardiolipin by transferring a phosphatidyl group from a second CDP-diacylglycerol to PG. It requires a divalent metal cation cofactor.